Gut microbiome atlas model msp_0028: Purine metabolism
Organism: Parabacteroides goldsteinii (metagenomic species pangenome msp_0028)
80 reactions.
The model file names no subsystems; reactions are grouped by the subsystem or pathway that their identifiers have in BiGG, VMH, KEGG or MetaCyc, so a group may be only a fragment of its pathway.

1. ATP phosphohydrolase (protein-secreting), EC 3.6.1.3, 3.6.1.5, 3.6.1.8, 3.6.1.15, 3.6.3.1, 3.6.3.2, 3.6.3.3, 3.6.3.4, 3.6.3.5, 3.6.3.6, 3.6.3.7, 3.6.3.8, 3.6.3.9, 3.6.3.10, 3.6.3.11, 3.6.3.12, 3.6.3.14, 3.6.3.15, 3.6.3.16, 3.6.3.17, 3.6.3.18, 3.6.3.19, 3.6.3.20, 3.6.3.21, 3.6.3.22, 3.6.3.23, 3.6.3.24, 3.6.3.25, 3.6.3.26, 3.6.3.27, 3.6.3.28, 3.6.3.29, 3.6.3.30, 3.6.3.31, 3.6.3.32, 3.6.3.33, 3.6.3.34, 3.6.3.35, 3.6.3.36, 3.6.3.37, 3.6.3.38, 3.6.3.39, 3.6.3.40, 3.6.3.41, 3.6.3.42, 3.6.3.43, 3.6.3.44, 3.6.3.46, 3.6.3.47, 3.6.3.48, 3.6.3.49, 3.6.3.50, 3.6.3.51, 3.6.3.52, 3.6.3.53, 3.6.4.1, 3.6.4.2, 3.6.4.3, 3.6.4.4, 3.6.4.5, 3.6.4.6, 3.6.4.7, 3.6.4.8, 3.6.4.9, 3.6.4.10, 3.6.4.11, 3.6.1.-
   H2O + ATP => ADP + Phosphate + H+  (cytosol)

2. ATP pyrophosphohydrolase, EC 3.6.1.8
   H2O + ATP => PPi + AMP  (cytosol)

3. ATP pyrophosphate-lyase (cyclizing), EC 4.6.1.1
   ATP => PPi + cAMP  (cytosol)

4. Adenosine 3',5'-phosphate 5'-nucleotidohydrolase, EC 3.1.4.17
   H2O + cAMP => AMP  (cytosol)

5. ATP:AMP phosphotransferase, EC 2.7.4.3
   ATP + AMP <=> 2 ADP  (cytosol)

6. ATP:carbamate phosphotransferase, EC 2.7.2.2
   ATP + CO2 + NH3 <=> ADP + H+ + Carbamoylphosphate  (cytosol)

7. AMP phosphoribohydrolase, EC 3.2.2.4
   H2O + AMP <=> ribose-5-phosphate + Adenine  (cytosol)

8. AMP:pyrophosphate phosphoribosyltransferase, EC 2.4.2.7, 2.4.2.8
   PRPP + Adenine => PPi + AMP  (cytosol)

9. Adenine aminohydrolase, EC 3.5.4.2
   H2O + H+ + Adenine => NH3 + HYXN  (cytosol)

10. IMP:pyrophosphate phosphoribosyltransferase, EC 2.4.2.8
   PRPP + HYXN => PPi + IMP  (cytosol)

11. Inosine 5'-monophosphate phosphohydrolase, EC 3.1.3.5, 3.1.3.5
   H2O + IMP => Phosphate + H+ + Inosine  (cytosol)

12. Inosine ribohydrolase, EC 3.2.2.1, 3.2.2.2, 3.2.2.8
   H2O + Inosine <=> D-Ribose + HYXN  (cytosol)

13. Adenosine ribohydrolase, EC 3.2.2.1, 3.2.2.7, 3.2.2.8
   H2O + Adenosine <=> D-Ribose + Adenine  (cytosol)

14. Guanosine ribohydrolase, EC 3.2.2.1, 3.2.2.8
   H2O + Guanosine <=> D-Ribose + Guanine  (cytosol)

15. Xanthosine ribohydrolase, EC 3.2.2.1, 3.2.2.8
   H2O + Xanthosine <=> D-Ribose + XAN  (cytosol)

16. Xanthine:NAD+ oxidoreductase, EC 1.17.1.4, 1.1.1.204
   H2O + NAD + HYXN <=> NADH + H+ + XAN  (cytosol)

17. xanthine:NAD+ oxidoreductase, EC 1.17.1.4, 1.1.1.204
   H2O + NAD + XAN => NADH + H+ + Urate  (cytosol)

18. XMP:pyrophosphate phosphoribosyltransferase, EC 2.4.2.22, 2.4.2.8
   PRPP + XAN => PPi + XMP  (cytosol)

19. IMP:NAD+ oxidoreductase, EC 1.1.1.205
   H2O + NAD + IMP <=> NADH + H+ + XMP  (cytosol)

20. Xanthosine-5'-phosphate:ammonia ligase (AMP-forming), EC 6.3.4.1, 6.3.5.2
   ATP + NH3 + XMP <=> PPi + AMP + H+ + GMP  (cytosol)

21. ATP:(d)GMP phosphotransferase, EC 2.7.4.8
   ATP + GMP <=> ADP + GDP  (cytosol)

22. Guanosine 5'-monophosphate phosphohydrolase, EC 3.1.3.5, 3.1.3.5
   H2O + GMP => Phosphate + H+ + Guanosine  (cytosol)

23. guanosine:orthophosphate ribosyltransferase, EC 2.4.2.1, 2.4.2.15
   Phosphate + H+ + Guanosine <=> Guanine + Ribose 1-phosphate  (cytosol)

24. GMP:pyrophosphate phosphoribosyltransferase, EC 2.4.2.7, 2.4.2.8, 2.4.2.22
   PRPP + Guanine => PPi + GMP  (cytosol)

25. Guanine aminohydrolase, EC 3.5.4.3
   H2O + H+ + Guanine => NH3 + XAN  (cytosol)

26. Xanthosine:orthophosphate ribosyltransferase, EC 2.4.2.1
   Phosphate + H+ + Xanthosine <=> XAN + Ribose 1-phosphate  (cytosol)

27. Adenosine:orthophosphate ribosyltransferase, EC 2.4.2.1
   Phosphate + H+ + Adenosine <=> Adenine + Ribose 1-phosphate  (cytosol)

28. Deoxyadenosine:orthophosphate ribosyltransferase, EC 2.4.2.1, 2.4.2.4
   Phosphate + H+ + Deoxyadenosine <=> Adenine + deoxyribose-1-phosphate  (cytosol)

29. Deoxyguanosine:orthophosphate ribosyltransferase, EC 2.4.2.1, 2.4.2.4
   Phosphate + H+ + Deoxyguanosine <=> Guanine + deoxyribose-1-phosphate  (cytosol)

30. Deoxyinosine:orthophosphate ribosyltransferase, EC 2.4.2.1, 2.4.2.4
   Phosphate + H+ + Deoxyinosine <=> HYXN + deoxyribose-1-phosphate  (cytosol)

31. inosine:orthophosphate ribosyltransferase, EC 2.4.2.1, 2.4.2.15
   Phosphate + H+ + Inosine <=> HYXN + Ribose 1-phosphate  (cytosol)

32. Xanthosine-5'-phosphate:L-glutamine amido-ligase (AMP-forming), EC 6.3.5.2
   H2O + ATP + L-Glutamine + XMP => PPi + AMP + L-Glutamate + H+ + GMP  (cytosol)

33. Xanthosine 5'-phosphate phosphohydrolase, EC 3.1.3.5, 3.1.3.5
   H2O + XMP => Phosphate + H+ + Xanthosine  (cytosol)

34. IMP 1,2-hydrolase (decyclizing), EC 3.5.4.10
   H2O + IMP <=> FAICAR  (cytosol)

35. IMP:L-aspartate ligase (GDP-forming), EC 6.3.4.4
   GTP + L-Aspartate + IMP <=> Phosphate + GDP + 2 H+ + Adenylosuccinate  (cytosol)

36. N6-(1,2-Dicarboxyethyl)AMP AMP-lyase, EC 4.3.2.2
   Adenylosuccinate <=> AMP + Fumarate  (cytosol)

37. 1-(5'-Phosphoribosyl)-5-amino-4-(N-succinocarboxamide)-imidazole, EC 4.3.2.2
   SAICAR <=> Fumarate + AICAR  (cytosol)

38. 10-Formyltetrahydrofolate:5'-phosphoribosyl-5-amino-4-, EC 2.1.2.3
   10-Formyltetrahydrofolate + AICAR => Tetrahydrofolate + FAICAR  (cytosol)

39. Adenosine 5'-monophosphate phosphohydrolase, EC 3.1.3.5, 3.1.3.5
   H2O + AMP => Phosphate + H+ + Adenosine  (cytosol)

40. ATP:adenosine 5'-phosphotransferase, EC 2.7.1.20, 2.7.1.74
   ATP + Adenosine => ADP + AMP  (cytosol)

41. Adenosine aminohydrolase, EC 3.5.4.4
   H2O + H+ + Adenosine => NH3 + Inosine  (cytosol)

42. P1,P4-Bis(5'-adenosyl) tetraphosphate nucleotidohydrolase, EC 3.6.1.17
   H2O + AppppA => ATP + AMP  (cytosol)

43. ATP:nucleoside-diphosphate phosphatransferase, EC 2.7.4.6
   ATP + GDP <=> ADP + GTP  (cytosol)

44. ATP:nucleoside-diphosphate phosphatransferase, EC 2.7.4.6
   ATP + NDP <=> ADP + NTP  (cytosol)

45. Guanosine 5'-triphosphate pyrophosphohydrolase, EC 3.6.1.8, 3.6.1.19
   H2O + GTP => PPi + GMP  (cytosol)

46. ATP:GTP 3'-pyrophosphotransferase, EC 2.7.6.5
   ATP + GTP => AMP + Guanosine 5'-triphosphate,3'-diphosphate  (cytosol)

47. Guanosine 3'-diphosphate 5'-triphosphate 5'-phosphohydrolase, EC 3.6.1.11, 3.6.1.40
   H2O + Guanosine 5'-triphosphate,3'-diphosphate => Phosphate + H+ + Guanosine 3',5'-bis(diphosphate)  (cytosol)

48. Guanosine-3',5'-bis(diphosphate) 3'-pyrophosphohydrolase, EC 3.1.7.2
   H2O + Guanosine 3',5'-bis(diphosphate) => PPi + GDP  (cytosol)

49. GTP:pyruvate O2-phosphotransferase, EC 2.7.1.40
   GDP + Phosphoenolpyruvate => Pyruvate + GTP  (cytosol)

50. GTP pyrophosphate-lyase (cyclizing), EC 4.6.1.1, 4.6.1.2
   GTP => PPi + cGMP  (cytosol)

51. ATP:nucleoside-diphosphate phosphatransferase, EC 2.7.4.6
   ATP + IDP <=> ADP + ITP  (cytosol)

52. Inosine 5'-triphosphate pyrophosphohydrolase, EC 3.6.1.8, 3.6.1.19
   H2O + ITP => PPi + IMP  (cytosol)

53. ADPribose ribophosphohydrolase, EC 3.6.1.13
   H2O + ADPribose => AMP + ribose-5-phosphate  (cytosol)

54. 5-Phosphoribosylamine:pyrophosphate phosphoribosyltransferase, EC 2.4.2.14
   H2O + L-Glutamine + PRPP => PPi + L-Glutamate + 5-Phosphoribosylamine  (cytosol)

55. 5-Phospho-D-ribosylamine:glycine ligase (ADP-forming), EC 6.3.4.13
   ATP + Glycine + 5-Phosphoribosylamine => ADP + Phosphate + H+ + GAR  (cytosol)

56. 10-Formyltetrahydrofolate:5'-phosphoribosylglycinamide, EC 2.1.2.2
   10-Formyltetrahydrofolate + GAR => H+ + Tetrahydrofolate + N-Formyl-GAR  (cytosol)

57. 5'-Phosphoribosylformylglycinamide:L-glutamine amido-ligase, EC 6.3.5.3
   H2O + ATP + L-Glutamine + N-Formyl-GAR => ADP + Phosphate + L-Glutamate + H+ + 5'-Phosphoribosylformylglycinamidine  (cytosol)

58. 2-(Formamido)-N1-(5-phosphoribosyl)acetamidine cyclo-ligase, EC 6.3.3.1
   ATP + 5'-Phosphoribosylformylglycinamidine <=> ADP + Phosphate + H+ + AIR  (cytosol)

59. Deoxyadenosine aminohydrolase, EC 3.5.4.4
   H2O + H+ + Deoxyadenosine => NH3 + Deoxyinosine  (cytosol)

60. XTP pyrophosphohydrolase, EC 3.6.1.19
   H2O + XTP => PPi + XMP  (cytosol)

61. ATP:nucleoside-diphosphate phosphatransferase, EC 2.7.4.6
   ATP + dIDP <=> ADP + dITP  (cytosol)

62. 2'-Deoxyinosine-5'-triphosphate pyrophosphohydrolase, EC 3.6.1.19
   H2O + dITP => PPi + dIMP  (cytosol)

63. 2',3'-Cyclic AMP 3'-nucleotidohydrolase, EC 3.1.4.16
   H2O + 2',3'-Cyclic AMP => 3'-AMP  (cytosol)

64. 3'-Adenosine monophosphate phosphohydrolase, EC 3.1.3.6
   H2O + 3'-AMP => Phosphate + H+ + Adenosine  (cytosol)

65. 1-(5'-Phosphoribosyl)-5-amino-4-imidazolecarboxamide:pyrophosphate, EC 2.4.2.7
   PRPP + 5-Amino-4-imidazolecarboxyamide => PPi + AICAR  (cytosol)

66. 1-(5-Phosphoribosyl)-5-amino-4-carboxyimidazole:L-aspartate ligase, EC 6.3.2.6
   ATP + L-Aspartate + 5'-Phosphoribosyl-4-carboxy-5-aminoimidazole => ADP + Phosphate + 2 H+ + SAICAR  (cytosol)

67. 2',3'-Cyclic GMP 3'-nucleotidohydrolase, EC 3.1.4.16
   H2O + 2',3'-Cyclic GMP => Gp  (cytosol)

68. Guanosine 3'-phosphate phosphohydrolase, EC 3.1.3.6
   H2O + Gp => Phosphate + H+ + Guanosine  (cytosol)

69. 5-carboxyamino-1-(5-phospho-D-ribosyl)imidazole carboxymutase, EC 5.4.99.18
   5'-Phosphoribosyl-4-carboxy-5-aminoimidazole => H+ + 5-phosphoribosyl-5-carboxyaminoimidazole  (cytosol)

70. Ribonucleotide reductase: GDP, EC 1.17.4.1
   GDP + trdrd => H2O + dGDP + trdox  (cytosol)

71. ATP:nucleoside-diphosphate phosphatransferase, EC 2.7.4.6
   ATP + dGDP <=> ADP + dGTP  (cytosol)

72. 2'-Deoxyguanosine 5'-triphosphate pyrophosphohydrolase, EC 3.6.1.19
   H2O + dGTP => PPi + dGMP  (cytosol)

73. 2'-Deoxyguanosine 5'-monophosphate phosphohydrolase, EC 3.1.3.5, 3.1.3.5
   H2O + dGMP => Phosphate + H+ + Deoxyguanosine  (cytosol)

74. dGTP triphosphohydrolase, EC 3.1.5.1
   H+ + Deoxyguanosine + Triphosphate => H2O + dGTP  (cytosol)

75. ATP:(d)GMP phosphotransferase, EC 2.7.4.12, 2.7.4.8
   ATP + dGMP <=> ADP + dGDP  (cytosol)

76. dATP:pyruvate O2-phosphotransferase, EC 2.7.1.40
   Phosphoenolpyruvate + dGDP => Pyruvate + dGTP  (cytosol)

77. Ribonucleotide reductase: GTP, EC 1.17.4.2
   GTP + trdrd => H2O + dGTP + trdox  (cytosol)

78. 3'-Phosphoadenylylsulfate nucleotidohydrolase, EC 3.6.1.9, 3.6.2.2
   H2O + 3-phosphoadenylylsulfate => Adenosine 3-5-bisphosphate + Sulfate + H+  (cytosol)

79. ATP:sulfate adenylyltransferase, EC 2.7.7.4
   ATP + Sulfate + H+ => PPi + APS  (cytosol)

80. ATP:adenylylsulfate 3'-phosphotransferase, EC 2.7.1.25
   ATP + APS => ADP + 3-phosphoadenylylsulfate  (cytosol)